Butanoate metabolism in Coraliomargarita akajimensis (strain DSM 45221 / IAM 15411 / JCM 23193 / KCTC 12865)
Subsystem of Path2Models BMID000000141557, a genome-scale metabolic model of Coraliomargarita akajimensis (strain DSM 45221 / IAM 15411 / JCM 23193 / KCTC 12865). It holds 9 reactions and 18 genes.
The model assigns no subsystems; reactions are grouped by the KEGG pathway of their KEGG reaction, so a group may be only a fragment of its pathway. Arrows are two-way because the pipeline did not curate directions.

1. Succinate:ubiquinone oxidoreductase, EC 1.3.5.1
   succinate(2-) + Ubiquinone <=> Ubiquinol + fumarate(2-)  (intracellular)
   Genes: Caka_1738 or Caka_1739 or Caka_1740

2. (S)-3-Hydroxybutanoyl-CoA hydro-lyase, EC 4.2.1.-, 4.2.1.116, 4.2.1.17, 4.2.1.55
   H2O + crotonoyl-CoA(4-) <=> (S)-3-hydroxybutanoyl-CoA(4-)  (intracellular)
   Genes: MetaCyc_GI4D_221_MONOMER

3. Butanoyl-CoA:(acceptor) 2,3-oxidoreductase, EC 1.3.1.44, 1.3.8.1, 1.3.99.2
   H(+) + NADH(2-) + crotonoyl-CoA(4-) <=> butanoyl-CoA + NAD(+)  (intracellular)

4. butanal:NADP+ oxidoreductase (CoA-acylating), EC 1.2.1.10, 1.2.1.57
   H(+) + butanoyl-CoA + NADPH <=> butanal + CoA + NADP(+)  (intracellular)

5. R03545, EC 1.1.1.-
   H(+) + butanal + NADPH <=> butan-1-ol + NADP(+)  (intracellular)

6. R03544, EC 1.1.1.-
   H(+) + NADH(2-) + butanal <=> butan-1-ol + NAD(+)  (intracellular)

7. pyruvate:pyruvate acetaldehydetransferase (decarboxylating), EC 2.2.1.6, 4.1.3.18
   H(+) + 2 pyruvate <=> CO(2) + 2-acetyllactate  (intracellular)
   Genes: Caka_1071 or Caka_1136 or MetaCyc_GI4D_1080_MONOMER or MetaCyc_GI4D_1146_MONOMER

8. pyruvate:ferredoxin 2-oxidoreductase (CoA-acetylating), EC 1.2.7.-, 1.2.7.1
   H(+) + CO(2) + reduced ferredoxin + acetyl-CoA(4-) <=> CoA + oxidized ferredoxin + pyruvate  (intracellular)
   Genes: Caka_1093 or Caka_2091 or Caka_2174 or Caka_2175 or Caka_2176 or Caka_2455 or Caka_1152 or MetaCyc_GI4D_1164_MONOMER or MetaCyc_GI4D_2896_MONOMER

9. Acetyl-CoA:formate C-acetyltransferase, EC 1.97.1.4, 2.3.1.54
   CoA + pyruvate <=> acetyl-CoA(4-) + formate  (intracellular)
   Genes: Caka_2091 or Caka_1093 or Caka_2174 or Caka_2175 or Caka_2176 or Caka_2455 or MetaCyc_GI4D_2131_MONOMER